A KEGG organism pathway
Organism: Variovorax sp. EBFNA2 (Prokaryotes > Bacteria > Betaproteobacteria > Variovorax)
Genes are placed on KEGG's reference pathway by orthology. The organism may not use every step.
Only part of this genome's gene assignments is listed here.

[Genes]
* rpoA (RZE79_28980): DNA-directed RNA polymerase subunit alpha [K03040; EC 2.7.7.6]
* rpoB (RZE79_03095): DNA-directed RNA polymerase subunit beta [K03043; EC 2.7.7.6]
* rpoC (RZE79_03100): DNA-directed RNA polymerase subunit beta' [K03046; EC 2.7.7.6]
* rpoZ (RZE79_25205): DNA-directed RNA polymerase subunit omega [K03060; EC 2.7.7.6]

The pathway described above: RNA polymerase - Variovorax sp. EBFNA2
KEGG pathway vae03020
Class: Genetic Information Processing > Transcription
